ModelinRefCondition_pgp160_c (bgoli/cbmpy-dev): Histidine metabolism
Organism: an organism or community that the file does not name
10 reactions.
The model file names no subsystems; reactions are grouped by the subsystem or pathway that their identifiers have in BiGG, VMH, KEGG or MetaCyc, so a group may be only a fragment of its pathway.

1. Imidazole acetaldeyde dehydrogenase (IMACTD), EC 1.2.1.3
   Nicotinamide adenine dinucleotide + H2O + Imidazole-4-acetaldehyde → 2 H+ + Nicotinamide adenine dinucleotide - reduced + Imidazole-4-acetate  (cytosol)

2. phosphoribosylpyrophosphate synthetase (PRPPS), EC 2.7.6.1
   ATP + alpha-D-Ribose 5-phosphate ⇌ H+ + AMP + 5-Phospho-alpha-D-ribose 1-diphosphate  (cytosol)

3. ATP phosphoribosyltransferase (ATPPRT), EC 2.4.2.17
   ATP + 5-Phospho-alpha-D-ribose 1-diphosphate → Diphosphate + 1-(5-Phosphoribosyl)-ATP  (cytosol)

4. phosphoribosyl-ATP pyrophosphatase (PRATPP), EC 3.6.1.31
   H2O + 1-(5-Phosphoribosyl)-ATP → H+ + Diphosphate + 1-(5-Phosphoribosyl)-AMP  (cytosol)

5. phosphoribosyl-AMP cyclohydrolase (PRAMPC), EC 3.5.4.19
   H2O + 1-(5-Phosphoribosyl)-AMP → 1-(5-Phosphoribosyl)-5-[(5-phosphoribosylamino)methylideneamino]imidazole-4-carboxamide  (cytosol)

6. Imidazole-glycerol-3-phosphate synthase (IG3PS), EC 2.4.2.-, 4.1.3.-, 4.3.2.
   L-Glutamine + 5-[(5-phospho-1-deoxyribulos-1-ylamino)methylideneamino]-1-(5-phosphoribosyl)imidazole-4-carboxamide → H+ + L-Glutamate + 5-Amino-1-(5-Phospho-D-ribosyl)imidazole-4-carboxamide + D-erythro-1-(Imidazol-4-yl)glycerol 3-phosphate  (cytosol)

7. imidazoleglycerol-phosphate dehydratase (IGPDH), EC 4.2.1.19
   D-erythro-1-(Imidazol-4-yl)glycerol 3-phosphate → H2O + 3-(Imidazol-4-yl)-2-oxopropyl phosphate  (cytosol)

8. histidinol-phosphate transaminase (HSTPT), EC 2.6.1.9
   L-Glutamate + 3-(Imidazol-4-yl)-2-oxopropyl phosphate → 2-Oxoglutarate + L-Histidinol phosphate  (cytosol)

9. histidinol-phosphatase (HISTP), EC 3.1.3.15
   H2O + L-Histidinol phosphate → Phosphate + L-Histidinol  (cytosol)

10. histidinol dehydrogenase (HISTD), EC 1.1.1.23
   2 Nicotinamide adenine dinucleotide + H2O + L-Histidinol → 3 H+ + 2 Nicotinamide adenine dinucleotide - reduced + L-Histidine  (cytosol)